KBase model GCF_001514455.1: Glycine, serine and threonine metabolism
Organism: Serratia fonticola
23 reactions and 31 genes.
The model file names no subsystems; reactions are grouped by the subsystem or pathway that their identifiers have in BiGG, VMH, KEGG or MetaCyc, so a group may be only a fragment of its pathway.

- ATP + L-Aspartate <=> ADP + 4-Phospho-L-aspartate in the cytosol. ATP:L-aspartate 4-phosphotransferase (EC 2.7.2.4), encoded by AV650_RS27690 and AV650_RS07270 and AV650_RS00860 and AV650_RS03980 and AV650_RS16680.
- NADPH + H+ + 4-Phospho-L-aspartate => NADP + Phosphate + L-Aspartate4-semialdehyde in the cytosol. L-Aspartate-4-semialdehyde:NADP+ oxidoreductase (phosphorylating) (EC 1.2.1.11), encoded by AV650_RS04530.
- NAD + L-Homoserine <=> NADH + H+ + L-Aspartate4-semialdehyde in the cytosol. L-Homoserine:NAD+ oxidoreductase (EC 1.1.1.3), encoded by AV650_RS07270 and AV650_RS03980.
- NADP + L-Homoserine <=> NADPH + H+ + L-Aspartate4-semialdehyde in the cytosol. L-Homoserine:NADP+ oxidoreductase (EC 1.1.1.3), encoded by AV650_RS07270 and AV650_RS03980.
- ATP + Glycerate <=> ADP + H+ + 3-Phosphoglycerate in the cytosol. ATP:(R)-glycerate 3-phosphotransferase (EC 2.7.1.31), encoded by AV650_RS10065 and AV650_RS02980.
- NAD + 3-Phosphoglycerate <=> NADH + H+ + 3-Phosphonooxypyruvate in the cytosol. 3-Phospho-D-glycerate:NAD+ 2-oxidoreductase (EC 1.1.1.95), encoded by AV650_RS11565 and AV650_RS25110.
- 2-Oxoglutarate + phosphoserine <=> L-Glutamate + 3-Phosphonooxypyruvate in the cytosol. 3-Phosphoserine:2-oxoglutarate aminotransferase (EC 2.6.1.52), encoded by AV650_RS13255.
- H2O + O2 + Aminoacetone => NH3 + H2O2 + 2-Oxopropanal in the cytosol. Aminoacetone:oxygen oxidoreductase(deaminating)(flavin-containing) (EC 1.4.3.21, 1.4.3.4), encoded by AV650_RS09430.
- ATP + L-Homoserine <=> ADP + H+ + O-Phospho-L-homoserine in the cytosol. ATP:L-homoserine O-phosphotransferase (EC 2.7.1.39), encoded by AV650_RS07275.
- H2O + O-Phospho-L-homoserine => Phosphate + L-Threonine in the cytosol. O-phospho-L-homoserine phosphate-lyase (adding water;L-threonine-forming) (EC 4.2.3.1, 4.2.99.2), encoded by AV650_RS07280.
- L-Threonine => NH3 + 2-Oxobutyrate in the cytosol. L-threonine ammonia-lyase (2-oxobutanoate-forming) (EC 4.3.1.19), encoded by AV650_RS04180.
- NAD + L-Threonine <=> NADH + H+ + L-2-Amino-acetoacetate in the cytosol. L-Threonine:NAD+ oxidoreductase (EC 1.1.1.103), encoded by AV650_RS03590.
- Acetyl-CoA + Glycine <=> CoA + L-2-Amino-acetoacetate in the cytosol. Acetyl-CoA:glycine C-acetyltransferase (EC 2.3.1.29), encoded by AV650_RS03585.
- L-Threonine <=> Glycine + Acetaldehyde in the cytosol. L-threonine acetaldehyde-lyase (glycine-forming) (EC 4.1.2.5), encoded by AV650_RS13080.
- H2O + Glycine + 5-10-Methylenetetrahydrofolate <=> L-Serine + Tetrahydrofolate in the cytosol. 5,10-Methylenetetrahydrofolate:glycine hydroxymethyltransferase (EC 2.1.2.1), encoded by AV650_RS23555.
- L-Serine => NH3 + Pyruvate in the cytosol. L-serine ammonia-lyase (EC 4.2.1.13, 4.3.1.17, 4.3.1.19), encoded by AV650_RS12870 and AV650_RS19110.
- Pyruvate + L-Serine <=> L-Alanine + Hydroxypyruvate in the cytosol. L-Serine:pyruvate aminotransferase (EC 2.6.1.51), encoded by AV650_RS09045.
- L-Serine + Indoleglycerol phosphate => H2O + L-Tryptophan + Glyceraldehyde3-phosphate in the cytosol. L-serine hydro-lyase [adding 1-C-(indol-3-yl)glycerol 3-phosphate; L-tryptophan and glyceraldehyde-3-phosphate-forming] (EC 4.2.1.20), encoded by AV650_RS17895 and AV650_RS17890.
- Tetrahydrofolate + S-Aminomethyldihydrolipoylprotein => NH3 + 5-10-Methylenetetrahydrofolate + Dihydrolipolprotein in the cytosol. S-aminomethyldihydrolipoylprotein:(6S)-tetrahydrofolate aminomethyltransferase (ammonia-forming) (EC 2.1.2.10), encoded by AV650_RS25065 and AV650_RS25070.
- NAD + Dihydrolipolprotein <=> NADH + H+ + Lipoylprotein in the cytosol. dihydrolipoylprotein:NAD+ oxidoreductase (EC 1.8.1.4), encoded by AV650_RS04040 or (AV650_RS25065 and AV650_RS25060) or AV650_RS25065.
- Glycine + H+ + Lipoylprotein => CO2 + S-Aminomethyldihydrolipoylprotein in the cytosol. glycine:lipoylprotein oxidoreductase (decarboxylating and acceptor-aminomethylating) (EC 1.4.4.2), encoded by AV650_RS25060.
- H2O + phosphoserine => Phosphate + L-Serine in the cytosol. O-phospho-L-serine phosphohydrolase (EC 3.1.3.3), encoded by AV650_RS12860 and AV650_RS06910.
- D-Serine => NH3 + Pyruvate in the cytosol. D-serine ammonia-lyase (EC 4.3.1.18), encoded by AV650_RS20515.